One subsystem of GCA_009680455.1 (dienerlab/2026_strain_course), a genome-scale metabolic model of an organism or community that the file does not name: 24 reactions and 8 genes.

1. L-serine ammonia-lyase, EC 4.3.1.19
   L-Serine → Pyruvate + NH3  (cytosol)
   Genes: WKRD01000004_1_54

2. pyruvate:pyruvate acetaldehydetransferase (decarboxylating), EC 2.2.1.6
   H+ + 2 Pyruvate → CO2 + ALCTT  (cytosol)
   Genes: WKRD01000002_1_91 or WKRD01000009_1_66

3. 2-Acetolactate pyruvate-lyase (carboxylating), EC 2.2.1.6
   ALCTT + TPP ⇌ Pyruvate + 2-Hydroxyethyl-ThPP  (cytosol)
   Genes: WKRD01000002_1_91 or WKRD01000009_1_66

4. pyruvate:thiamin diphosphate acetaldehydetransferase (decarboxylating), EC 2.2.1.6
   H+ + Pyruvate + TPP → CO2 + 2-Hydroxyethyl-ThPP  (cytosol)
   Genes: WKRD01000002_1_91 or WKRD01000009_1_66

5. (S)-2-Aceto-2-hydroxybutanoate pyruvate-lyase (carboxylating), EC 2.2.1.6
   2-Hydroxyethyl-ThPP + 2-Oxobutyrate ⇌ TPP + 2-Aceto-2-hydroxybutanoate  (cytosol)
   Genes: WKRD01000002_1_91 or WKRD01000009_1_66

6. (S)-2-Acetolactate pyruvate-lyase (carboxylating), EC 2.2.1.6
   TPP + (2S)-2-hydroxy-2-methyl-3-oxobutanoate ⇌ Pyruvate + 2-Hydroxyethyl-ThPP  (cytosol)
   Genes: WKRD01000002_1_91 or WKRD01000009_1_66

7. pyruvate:2-oxobutanoate acetaldehydetransferase (decarboxylating), EC 2.2.1.6
   H+ + Pyruvate + 2-Oxobutyrate → CO2 + 2-Aceto-2-hydroxybutanoate  (cytosol)
   Genes: WKRD01000002_1_91 or WKRD01000009_1_66

8. (S)-2-Aceto-2-hydroxybutanoate:NADP+ oxidoreductase (isomerizing), EC 1.1.1.86
   2-Aceto-2-hydroxybutanoate ⇌ (R)-3-Hydroxy-3-methyl-2-oxopentanoate  (cytosol)
   Genes: WKRD01000002_1_238

9. (R)-2,3-Dihydroxy-3-methylpentanoate:NADP+ oxidoreductase (isomerizing), EC 1.1.1.86
   NADP + 2,3-Dihydroxy-3-methylvalerate ⇌ H+ + NADPH + (R)-3-Hydroxy-3-methyl-2-oxopentanoate  (cytosol)
   Genes: WKRD01000002_1_238

10. ketol-acid reductoisomerase (2-Acetolactate), EC 1.1.1.86
   H+ + NADPH + 2-Aceto-2-hydroxybutanoate ⇌ NADP + 2,3-Dihydroxy-3-methylvalerate  (cytosol)
   Genes: WKRD01000002_1_238

11. (R)-2,3-Dihydroxy-3-methylpentanoate hydro-lyase, EC 4.2.1.9
   2,3-Dihydroxy-3-methylvalerate → H2O + 3MOP  (cytosol)
   Genes: WKRD01000002_1_92 or WKRD01000004_1_143

12. L-Isoleucine:2-oxoglutarate aminotransferase, EC 2.6.1.42
   2-Oxoglutarate + L-Isoleucine ⇌ L-Glutamate + 3MOP  (cytosol)
   Genes: WKRD01000008_1_55

13. L-Leucine:2-oxoglutarate aminotransferase, EC 2.6.1.42
   2-Oxoglutarate + L-Leucine ⇌ L-Glutamate + 4MOP  (cytosol)
   Genes: WKRD01000008_1_55

14. L-Valine:2-oxoglutarate aminotransferase, EC 2.6.1.42
   2-Oxoglutarate + L-Valine ⇌ L-Glutamate + 3-Methyl-2-oxobutanoate  (cytosol)
   Genes: WKRD01000008_1_55

15. dihydroxy-acid dehydratase (2,3-dihydroxy-3-methylpentanoate), EC 4.2.1.9
   2,3-Dihydroxy-3-methylvalerate → H2O + (R)-2-Oxo-3-methylpentanoate  (cytosol)
   Genes: WKRD01000002_1_92 or WKRD01000004_1_143

16. pyruvate:pyruvate acetaldehydetransferase (decarboxylating), EC 2.2.1.6
   H+ + 2 Pyruvate → CO2 + (2S)-2-hydroxy-2-methyl-3-oxobutanoate  (cytosol)
   Genes: WKRD01000002_1_91 or WKRD01000009_1_66

17. (R)-2,3-Dihydroxy-3-methylbutanoate:NADP+ oxidoreductase (isomerizing), EC 1.1.1.86
   NADP + (2R)-2,3-dihydroxy-3-methylbutanoate ⇌ H+ + NADPH + (2S)-2-hydroxy-2-methyl-3-oxobutanoate  (cytosol)
   Genes: WKRD01000002_1_238

18. (S)-2-Acetolactate methylmutase, EC 1.1.1.86
   (2S)-2-hydroxy-2-methyl-3-oxobutanoate ⇌ 2-Oxo-3-hydroxyisovalerate  (cytosol)
   Genes: WKRD01000002_1_238

19. (R)-2,3-Dihydroxy-3-methylbutanoate:NADP+ oxidoreductase (isomerizing), EC 1.1.1.86
   NADP + 2,3-Dihydroxy-isovalerate ⇌ H+ + NADPH + 2-Oxo-3-hydroxyisovalerate  (cytosol)
   Genes: WKRD01000002_1_238

20. 2,3-Dihydroxy-3-methylbutanoate:NADP+ oxidoreductase (isomerizing), EC 1.1.1.86
   H+ + ALCTT + NADPH → NADP + 2,3-Dihydroxy-isovalerate  (cytosol)
   Genes: WKRD01000002_1_238

21. 2,3-Dihydroxy-3-methylbutanoate hydro-lyase, EC 4.2.1.9
   2,3-Dihydroxy-isovalerate → H2O + 3-Methyl-2-oxobutanoate  (cytosol)
   Genes: WKRD01000002_1_92 or WKRD01000004_1_143

22. L-threonine ammonia-lyase (2-oxobutanoate-forming), EC 4.3.1.19
   L-Threonine → NH3 + 2-Oxobutyrate  (cytosol)
   Genes: WKRD01000005_1_197

23. (R)-2,3-Dihydroxy-3-methylbutanoate hydro-lyase, EC 4.2.1.9
   (2R)-2,3-dihydroxy-3-methylbutanoate → H2O + 3-Methyl-2-oxobutanoate  (cytosol)
   Genes: WKRD01000002_1_92 or WKRD01000004_1_143

24. 2-iminopropanoate deaminase, EC 3.5.99.10
   H2O + 2-iminiopropanoate → Pyruvate + NH3  (cytosol)

Genes: WKRD01000002_1_91, WKRD01000009_1_66, WKRD01000004_1_54, WKRD01000005_1_197, WKRD01000008_1_55, WKRD01000002_1_92, WKRD01000004_1_143, WKRD01000002_1_238

Subsystem: L-isoleucine biosynthesis I (from threonine)